A KEGG organism pathway
Organism: Pseudomonas putida DLL-E4 (Prokaryotes > Bacteria > other Gammaproteobacteria > Pseudomonas)
Derived from the reference map by orthology, which does not show that the pathway is active here.

## Reactions
  UDP-alpha-D-galactose <=> UDP-glucose. UDP-glucose <=> UDP-alpha-D-galactose (R00291, EC 5.1.3.2). Catalysed by UDP-glucose 4-epimerase: DW66_0512, DW66_3057.
  alpha-D-Glucose <=> alpha-D-Glucose 6-phosphate. ATP + alpha-D-Glucose <=> ADP + alpha-D-Glucose 6-phosphate (R01786, EC 2.7.1.2). Catalysed by glucokinase: DW66_0999, DW66_1324.
  D-Glucose 1-phosphate <=> UDP-glucose. UTP + D-Glucose 1-phosphate <=> Diphosphate + UDP-glucose (R00289, EC 2.7.7.9). Catalysed by UTP--glucose-1-phosphate uridylyltransferase: DW66_3732.
  D-Glucose 1-phosphate <=> alpha-D-Glucose 6-phosphate (R00959, EC 5.4.2.2). Catalysed by phosphoglucomutase: DW66_3344; phosphomannomutase / phosphoglucomutase: DW66_5708.

Name of this pathway: Galactose metabolism - Pseudomonas putida DLL-E4
KEGG pathway ppud00052
Class: Metabolism > Carbohydrate metabolism
